Cardiolipin Biosynthesis CL(i-14:0/17:0/18:2(9Z,11Z)/18:2(9Z,11Z)) (SMP0690834)

Organism: Rattus norvegicus
Category: Metabolite Pathway / Metabolic
Propagated by homology from SMP0237418

Summary:
Cardiolipin (CL) is an important component of the inner mitochondrial membrane where it constitutes about 20% of the total lipid composition. It is essential for the optimal function of numerous enzymes that are involved in mitochondrial energy metabolism (Wikipedia). Cardiolipin biosynthesis occurs mainly in the mitochondria, but there also exists an alternative synthesis route for CDP-diacylglycerol that takes place in the endoplasmic reticulum. This second route may supplement this pathway. All membrane-localized enzymes are coloured dark green in the image. First, dihydroxyacetone phosphate (or glycerone phosphate) from glycolysis is used by the cytosolic enzyme glycerol-3-phosphate dehydrogenase [NAD(+)] to synthesize sn-glycerol 3-phosphate. Second, the mitochondrial outer membrane enzyme glycerol-3-phosphate acyltransferase esterifies an acyl-group to the sn-1 position of sn-glycerol 3-phosphate to form 1-acyl-sn-glycerol 3-phosphate (lysophosphatidic acid or LPA). Third, the enzyme 1-acyl-sn-glycerol-3-phosphate acyltransferase converts LPA into phosphatidic acid (PA or 1,2-diacyl-sn-glycerol 3-phosphate) by esterifying an acyl-group to the sn-2 position of the glycerol backbone. PA is then transferred to the inner mitochondrial membrane to continue cardiolipin synthesis. Fourth, magnesium-dependent phosphatidate cytidylyltransferase catalyzes the conversion of PA into CDP-diacylglycerol. Fifth, CDP-diacylglycerol--glycerol-3-phosphate 3-phosphatidyltransferase synthesizes phosphatidylglycerophosphate (PGP). Sixth, phosphatidylglycerophosphatase and protein-tyrosine phosphatase dephosphorylates PGP to form phosphatidylglycerol (PG). Last, cardiolipin synthase catalyzes the synthesis of cardiolipin by transferring a phosphatidyl group from a second CDP-diacylglycerol to PG. It requires a divalent metal cation cofactor.

References:
PMID 15057822, PMID 22673903, PMID 15489334, PMID 15632090